Purine catabolism in Salmonella enterica subsp enterica serovar Montevideo str 80959 06
Subsystem of AGORA2 Salmonella enterica subsp enterica serovar Montevideo str 80959 06, a genome-scale metabolic model of Salmonella enterica subsp enterica serovar Montevideo str 80959 06, version 2.01. It holds 10 reactions and 11 genes.

1. 5aizc decarboxylase, EC 4.1.1.21
   5-amino-1-(5-phospho-D-ribosyl)imidazole-4-carboxylate + proton → 5-amino-1-(5-phospho-D-ribosyl)imidazole + Carbon dioxide  (cytosol)
   Genes: (SEEM906_RS41110 and SEEM906_RS41115) or SEEM906_RS41110 or SEEM906_RS41115

2. Adenosine Deaminase, EC 3.5.4.4
   Adenosine + Water + proton → Inosine + Ammonium  (cytosol)
   Genes: SEEM906_RS42860

3. Purine-Nucleoside Phosphorylase (Inosine), EC 2.4.2.1, 2.4.2.15
   Inosine + hydrogenphosphate ⇌ Hypoxanthine + alpha-D-Ribose 1-phosphate  (cytosol)
   Genes: SEEM906_RS32510 or SEEM906_RS28260

4. Purine-Nucleoside Phosphorylase (Deoxyinosine), EC 2.4.2.1, 2.4.2.4
   Deoxyinosine + hydrogenphosphate ⇌ 2-Deoxy-D-ribose 1-phosphate + Hypoxanthine  (cytosol)
   Genes: SEEM906_RS32510 or SEEM906_RS28260

5. Purine-Nucleoside Phosphorylase (Deoxyadenosine), EC 2.4.2.1
   2-deoxyadenosine + hydrogenphosphate ⇌ 2-Deoxy-D-ribose 1-phosphate + Adenine  (cytosol)
   Genes: SEEM906_RS32510 or SEEM906_RS28260

6. Purine-Nucleoside Phosphorylase (Deoxyguanosine), EC 2.4.2.1, 2.4.2.4
   Deoxyguanosine + hydrogenphosphate ⇌ 2-Deoxy-D-ribose 1-phosphate + Guanine  (cytosol)
   Genes: SEEM906_RS32510 or SEEM906_RS28260

7. Purine-Nucleoside Phosphorylase (Guanosine), EC 2.4.2.1, 2.4.2.15
   Guanosine + hydrogenphosphate ⇌ Guanine + alpha-D-Ribose 1-phosphate  (cytosol)
   Genes: SEEM906_RS32510 or SEEM906_RS28260

8. adenosine hydrolase, EC 3.2.2.8
   Adenosine + Water → Adenine + D-ribose  (cytosol)
   Genes: SEEM906_RS32865

9. 5-Nucleotidase (IMP), EC 3.1.3.5, 3.1.3.99
   Water + IMP → Inosine + hydrogenphosphate  (cytosol)
   Genes: SEEM906_RS32780 or SEEM906_RS37010 or SEEM906_RS41010

10. Xanthine phosphoribosyltransferase, reversible, EC 2.4.2.22, 2.4.2.8
   Diphosphate + Xanthosine 5-phosphate ⇌ 5-Phospho-alpha-D-ribose 1-diphosphate + Xanthine  (cytosol)
   Genes: SEEM906_RS34045 or SEEM906_RS40200

Genes: SEEM906_RS41110, SEEM906_RS41115, SEEM906_RS42860, SEEM906_RS32865, SEEM906_RS32780, SEEM906_RS37010, SEEM906_RS41010, SEEM906_RS32510, SEEM906_RS28260, SEEM906_RS34045, SEEM906_RS40200